Vitamin A metabolism in Escherichia coli DEC7B
Subsystem of AGORA2 Escherichia coli DEC7B, a genome-scale metabolic model of Escherichia coli DEC7B, version 2.01. It holds 6 reactions and 11 genes.

1. Retinol Dehydrogenase (All-Trans), EC 1.1.1.1, 1.1.1.105
   NAD+ + All-trans-Retinol <-> H+ + NADH + All-trans-Retinal  (cytosol)
   Genes: WP_001058802.1 or ECDEC7B_RS06015 or ECDEC7B_RS21795 or ECDEC7B_RS02600 or ECDEC7B_RS17370 or ECDEC7B_RS16380 or WP_000741518.1

2. Retinal Dehydrogenase, EC 1.2.1.36
   H2O + NAD+ + All-trans-Retinal -> 2 H+ + NADH + all-trans-retinoate  (cytosol)
   Genes: ECDEC7B_RS16800

3. Retinol Isomerase (11-Cis), EC 5.2.1.7
   All-trans-Retinol <-> 11-cis-retinol  (cytosol)
   Genes: WP_001216325.1

4. Long-Chain-Alcohol O-Fatty-Acyltransferase, EC 2.3.1.75, 2.3.1.76, 2.3.1.135
   Palmitoyl-CoA (n-C16:0CoA) + 11-cis-retinol <-> 11-Cis-Retinyl-Palmitate + CoA  (cytosol)
   Genes: WP_000086722.1 or ECDEC7B_RS12135

5. Acyl-CoA:retinol O-acyltransferase
   Acyl coenzyme A + All-trans-Retinol <-> Retinyl Ester + CoA + H+  (cytosol)
   Genes: WP_000086722.1 or ECDEC7B_RS12135

6. retinal:NAD+ oxidoreductase
   9-cis-Retinal + H2O + NAD+ <-> 9-cis-retinoate + 2 H+ + NADH  (cytosol)
   Genes: ECDEC7B_RS16800